Fatty acid biosynthesis in Acinetobacter baumannii strain 470.2026
Subsystem of iCN718 strain model 470.2026, a genome-scale metabolic model of Acinetobacter baumannii strain 470.2026. It holds 4 reactions and 16 genes.

reaction | equation | compartment | EC | gene rule | PMID
Acetyl-CoA carboxylase | Acetyl-CoA + ATP C10H12N5O13P3 + Bicarbonate → ADP C10H12N5O10P2 + H+ + Malonyl CoA C24H33N7O19P3S + Phosphate | cytosol | 6.4.1.2 | (ABAYE0614 or ABAYE1537 or ABAYE1538 or ABAYE3153) and (ABAYE1537 or ABAYE2291 or ABAYE2438) | -
Malonyl-CoA-ACP transacylase | Acyl carrier protein + Malonyl CoA C24H33N7O19P3S → CoA + Malonyl-[acyl-carrier protein] | cytosol | 2.3.1.-, 2.3.1.0, 2.3.1.39 | ABAYE2227 or ABAYE2993 | -
Acetyl-CoA ACP transacylase | Acyl carrier protein + Acetyl-CoA → Acetyl-ACP + CoA | cytosol | 2.3.1.-, 2.3.1.179, 2.3.1.180 | ABAYE2562 | -
PPACO | Acyl carrier protein + Propanoyl-CoA → CoA + Propanoyl-ACP | cytosol | - | ABAYE1514 or ABAYE1706 or ABAYE2246 or (ABAYE2992 and ABAYE3250 and ABAYE2951 and ABAYE2562 and ABAYE1586) | -

Genes: ABAYE0614, ABAYE1537, ABAYE1538, ABAYE3153, ABAYE2291, ABAYE2438, ABAYE2227, ABAYE2993, ABAYE2562, ABAYE1514, ABAYE1706, ABAYE2246, ABAYE2992, ABAYE3250, ABAYE2951, ABAYE1586